D-galactosamine and N-acetyl-D-galactosamine degradation in an organism or community that the file does not name
Subsystem of filtered-Reactions.tbl (DriesClose/Validation-PaRMMoSaHN), a genome-scale metabolic model of an organism or community that the file does not name. It holds 3 reactions and 2 genes.

reaction | equation | compartment | EC | gene rule | PMID
rxn00787_c0: D-tagatose 1,6-bisphosphate D-glyceraldehyde-3-phosphate-lyase (glycerone-phosphate-forming) | D-Tagatose 1,6-biphosphate ⇌ Glycerone-phosphate + Glyceraldehyde3-phosphate | cytosol | 4.1.2.40 | NOEMGP_14735 | -
rxn01484_c0: N-Acetyl-D-glucosamine-6-phosphate amidohydrolase | H2O + N-Acetyl-D-glucosamine 6-phosphate → Acetate + D-Glucosamine phosphate | cytosol | 3.5.1.25, 3.5.1.80 | NOEMGP_12120 | -
rxn03504_c0: N-Acetyl-D-galactosamine 6-phosphate amidohydrolase | H2O + N-Acetyl-D-galactosamine 6-phosphate ⇌ Acetate + D-Galactosamine 6-phosphate | cytosol | 3.5.1.25, 3.5.1.80 | NOEMGP_12120 | -

Genes: NOEMGP_14735, NOEMGP_12120